One subsystem of Path2Models BMID000000141393, a genome-scale metabolic model of Acidobacterium capsulatum (strain ATCC 51196 / DSM 11244 / JCM 7670): 31 reactions and 54 genes.
The model assigns no subsystems; reactions are grouped by the KEGG pathway of their KEGG reaction, so a group may be only a fragment of its pathway. Arrows are two-way because the pipeline did not curate directions.

1. ATP:L-aspartate 4-phosphotransferase, EC 2.7.2.4
   ATP + L-aspartate(1-) <-> 4-phosphonato-L-aspartic acid(2-) + ADP  (intracellular)
   Genes: ACP_1464 or MetaCyc_GKF4_1433_MONOMER
   KEGG R00480

2. L-Aspartate-4-semialdehyde:NADP+ oxidoreductase (phosphorylating), EC 1.2.1.11
   H(+) + 4-phosphonato-L-aspartic acid(2-) + NADPH <-> L-aspartate 4-semialdehyde + NADP(+) + phosphate  (intracellular)
   Genes: ACP_1016 or ACP_1463 or MetaCyc_GKF4_1432_MONOMER
   KEGG R02291

3. L-Homoserine:NAD+ oxidoreductase, EC 1.1.1.3
   H(+) + NADH(2-) + L-aspartate 4-semialdehyde <-> L-homoserine zwitterion + NAD(+)  (intracellular)
   Genes: ACP_0317
   KEGG R01773

4. ATP:L-homoserine O-phosphotransferase, EC 2.7.1.39
   H(+) + O-phosphonato-L-homoserine(2-) + ADP <-> ATP + L-homoserine zwitterion  (intracellular)
   Genes: ACP_0229 or MetaCyc_GKF4_225_MONOMER
   KEGG R01771

5. L-homoserine:NADP+ oxidoreductase, EC 1.1.1.3
   H(+) + L-aspartate 4-semialdehyde + NADPH <-> L-homoserine zwitterion + NADP(+)  (intracellular)
   Genes: ACP_0317 or MetaCyc_GKF4_313_MONOMER
   KEGG R01775

6. D-Glycerate:NADP+ 2-oxidoreductase, EC 1.1.1.79, 1.1.1.81, 1.1.1.92
   H(+) + 3-hydroxypyruvate + NADPH <-> D-glycerate + NADP(+)  (intracellular)
   Genes: ACP_0262 or MetaCyc_GKF4_259_MONOMER
   KEGG R01392

7. D-Glycerate:NAD+ 2-oxidoreductase, EC 1.1.1.26, 1.1.1.29, 1.1.1.79, 1.1.1.81
   H(+) + NADH(2-) + 3-hydroxypyruvate <-> D-glycerate + NAD(+)  (intracellular)
   Genes: ACP_0262
   KEGG R01388

8. ATP:(R)-glycerate 2-phosphotransferase, EC 2.7.1.165, 2.7.1.31
   H(+) + 2-phospho-D-glycerate + ADP <-> D-glycerate + ATP  (intracellular)
   Genes: MetaCyc_GKF4_259_MONOMER
   KEGG R08572

9. 3-Phospho-D-glycerate:NAD+ 2-oxidoreductase, EC 1.1.1.95
   H(+) + NADH(2-) + 3-phospho-hydroxypyruvate <-> 3-phospho-D-glycerate + NAD(+)  (intracellular)
   Genes: ACP_2392 or MetaCyc_GKF4_2342_MONOMER
   KEGG R01513

10. 2-Phospho-D-glycerate 2,3-phosphomutase, EC 5.4.2.1, 5.4.2.4
   3-phospho-D-glycerate <-> 2-phospho-D-glycerate  (intracellular)
   Genes: ACP_0302 or ACP_2389 or MetaCyc_GKF4_298_MONOMER
   KEGG R01518

11. L-threonine:NAD+ oxidoreductase, EC 1.1.1.103
   2 H(+) + NADH(2-) + L-2-amino-3-oxobutanoate <-> L-threonine zwitterion + NAD(+)  (intracellular)
   Genes: ACP_2796 or MetaCyc_GKF4_2743_MONOMER
   KEGG R01465

12. dihydrolipoylprotein:NAD+ oxidoreductase, EC 1.8.1.4
   H(+) + NADH(2-) + lipoylprotein <-> dihydrolipoylprotein + NAD(+)  (intracellular)
   Genes: ACP_2857
   KEGG R03815

13. S-aminomethyldihydrolipoylprotein:(6S)-tetrahydrofolate aminomethyltransferase (ammonia-forming), EC 2.1.2.10
   NH4(+) + dihydrolipoylprotein + (6R)-5,10-methylenetetrahydrofolate <-> (6S)-5,6,7,8-tetrahydrofolate + S(8)-aminomethyldihydrolipoylprotein  (intracellular)
   Genes: ACP_2096 or ACP_2846
   KEGG R04125

14. glycine:lipoylprotein oxidoreductase (decarboxylating and acceptor-aminomethylating), EC 1.4.4.2
   CO(2) + S(8)-aminomethyldihydrolipoylprotein <-> glycine + lipoylprotein  (intracellular)
   Genes: ACP_2098 or ACP_2099
   KEGG R03425

15. L-Allothreonine acetaldehyde-lyase, EC 4.1.2.48, 4.1.2.49, 4.1.2.5
   glycine + acetaldehyde <-> L-allothreonine zwitterion  (intracellular)
   Genes: ACP_0847
   KEGG R06171

16. 5,10-Methylenetetrahydrofolate:glycine hydroxymethyltransferase, EC 2.1.2.1
   (6R)-5,10-methylenetetrahydrofolate + H2O + glycine <-> L-serine + (6S)-5,6,7,8-tetrahydrofolate  (intracellular)
   Genes: ACP_2846 or ACP_2096 or MetaCyc_GKF4_2792_MONOMER
   KEGG R00945

17. O-phospho-L-serine phosphohydrolase, EC 3.1.3.2, 3.1.3.26, 3.1.3.3, 3.1.3.8
   H2O + O-phospho-L-serine <-> L-serine + phosphate  (intracellular)
   Genes: ACP_3085 or MetaCyc_GKF4_1221_MONOMER or MetaCyc_GKF4_3030_MONOMER
   KEGG R00582

18. L-serine ammonia-lyase, EC 4.2.1.13, 4.3.1.15, 4.3.1.17, 4.3.1.19
   NH4(+) + pyruvate <-> L-serine  (intracellular)
   Genes: ACP_2311 or ACP_1401 or ACP_1470 or MetaCyc_GKF4_2263_MONOMER
   KEGG R00220

19. CDP-diacylglycerol:L-serine 3-phosphatidyltransferase, EC 2.7.8.8
   H(+) + CMP + 3-sn-phosphatidyl-L-serine <-> a CDP-diacylglycerol + L-serine  (intracellular)
   Genes: ACP_1017 or MetaCyc_GKF4_995_MONOMER
   KEGG R01800

20. L-serine hydro-lyase [adding 1-C-(indol-3-yl)glycerol 3-phosphate; L-tryptophan and glyceraldehyde-3-phosphate-forming], EC 4.2.1.20
   H2O + D-glyceraldehyde 3-phosphate + L-tryptophan zwitterion <-> L-serine + (1S,2R)-1-C-(indol-3-yl)glycerol 3-phosphate(2-)  (intracellular)
   Genes: ACP_1769 or ACP_1770 or MetaCyc_GKF4_1733_MONOMER or MetaCyc_GKF4_1734_MONOMER
   KEGG R02722

21. L-Serine:glyoxylate aminotransferase, EC 2.6.1.45
   L-serine + glyoxylate <-> glycine + 3-hydroxypyruvate  (intracellular)
   Genes: ACP_2846 or MetaCyc_GKF4_2341_MONOMER
   KEGG R00588

22. L-threonine acetaldehyde-lyase (glycine-forming), EC 4.1.2.48, 4.1.2.5
   glycine + acetaldehyde <-> L-threonine zwitterion  (intracellular)
   Genes: ACP_0847 or MetaCyc_GKF4_830_MONOMER
   KEGG R00751

23. L-threonine ammonia-lyase (2-oxobutanoate-forming), EC 4.3.1.19
   NH4(+) + 2-oxobutanoate <-> L-threonine zwitterion  (intracellular)
   Genes: ACP_1401 or ACP_1470 or MetaCyc_GKF4_1370_MONOMER or MetaCyc_GKF4_1439_MONOMER
   KEGG R00996

24. O-phospho-L-homoserine phosphate-lyase (adding water;L-threonine-forming), EC 4.2.3.1, 4.2.99.2
   O-phosphonato-L-homoserine(2-) + H2O <-> L-threonine zwitterion + phosphate  (intracellular)
   Genes: ACP_0228 or ACP_3389 or MetaCyc_GKF4_224_MONOMER or MetaCyc_GKF4_3335_MONOMER
   KEGG R01466

25. Acetyl-CoA:glycine C-acetyltransferase, EC 2.3.1.29, 2.3.1.37
   H(+) + CoA + L-2-amino-3-oxobutanoate <-> acetyl-CoA(4-) + glycine  (intracellular)
   Genes: ACP_1916 or MetaCyc_GKF4_1877_MONOMER
   KEGG R00371

26. L-serine hydro-lyase (adding homocysteine; L-cystathionine-forming), EC 4.2.1.22
   H2O + L-cystathionine dizwitterion <-> homocysteine zwitterion + L-serine  (intracellular)
   Genes: MetaCyc_GKF4_2838_MONOMER
   KEGG R01290

27. Trimethylaminoacetate:L-homosysteine S-methyltransferase, EC 2.1.1.5
   homocysteine zwitterion + betaine <-> N,N-dimethylglycine zwitterion + L-methionine zwitterion  (intracellular)
   Genes: ACP_1004 or ACP_1392 or ACP_2931 or ACP_3337
   KEGG R02821

28. L-cystathionine cysteine-lyase (deaminating; 2-oxobutanoate-forming), EC 4.4.1.1
   H2O + L-cystathionine dizwitterion <-> NH4(+) + 2-oxobutanoate + L-cysteine zwitterion  (intracellular)
   Genes: MetaCyc_GKF4_2838_MONOMER
   KEGG R01001

29. D-serine ammonia-lyase, EC 4.3.1.18
   NH4(+) + pyruvate <-> D-serine zwitterion  (intracellular)
   Genes: ACP_0035
   KEGG R00221

30. aminoacetone:oxygen oxidoreductase(deaminating), EC 1.4.3.21, 1.4.3.4
   NH4(+) + hydrogen peroxide + methylglyoxal <-> ammonioacetone + H2O + dioxygen  (intracellular)
   KEGG R02529

31. 3-Phosphoserine:2-oxoglutarate aminotransferase, EC 2.6.1.52
   2-oxoglutarate + O-phospho-L-serine <-> 3-phospho-hydroxypyruvate + L-glutamate  (intracellular)
   KEGG R04173

Genes: ACP_0302, ACP_2389, MetaCyc_GKF4_298_MONOMER, ACP_2392, MetaCyc_GKF4_2342_MONOMER, ACP_0847, ACP_1464, MetaCyc_GKF4_1433_MONOMER, ACP_3085, MetaCyc_GKF4_1221_MONOMER, MetaCyc_GKF4_3030_MONOMER, ACP_2846, ACP_2096, MetaCyc_GKF4_2792_MONOMER, ACP_1401, ACP_1470, MetaCyc_GKF4_1370_MONOMER, MetaCyc_GKF4_1439_MONOMER, MetaCyc_GKF4_830_MONOMER, ACP_0228, ACP_3389, MetaCyc_GKF4_224_MONOMER, MetaCyc_GKF4_3335_MONOMER, ACP_2796, MetaCyc_GKF4_2743_MONOMER, ACP_1916, MetaCyc_GKF4_1877_MONOMER, ACP_1016, ACP_1463, MetaCyc_GKF4_1432_MONOMER, ACP_2311, MetaCyc_GKF4_2263_MONOMER, ACP_0229, MetaCyc_GKF4_225_MONOMER, ACP_2098, ACP_2099, ACP_0317, MetaCyc_GKF4_313_MONOMER, ACP_0035, ACP_0262, MetaCyc_GKF4_259_MONOMER, ACP_2857, ACP_1017, MetaCyc_GKF4_995_MONOMER, ACP_1769, ACP_1770, MetaCyc_GKF4_1733_MONOMER, MetaCyc_GKF4_1734_MONOMER, ACP_1004, ACP_1392, ACP_2931, ACP_3337, MetaCyc_GKF4_2341_MONOMER, MetaCyc_GKF4_2838_MONOMER

Subsystem: Glycine, serine and threonine metabolism